Path2Models BMID000000141298: Selenocompound metabolism
Organism: Prochlorococcus marinus (strain MIT 9215)
10 reactions and 9 genes.
The model assigns no subsystems; reactions are grouped by the KEGG pathway of their KEGG reaction, so a group may be only a fragment of its pathway. Arrows are two-way because the pipeline did not curate directions.

1. Hydrogen selenide:NADP+ oxidoreductase (MNXR15372_i), EC 1.8.1.2, 1.8.1.9
   2 H(+) + 3 H2O + 3 NADP(+) + hydrogen selenide <=> 5 H(+) + selenous acid + 3 NADPH  (intracellular)
   Genes: P9215_02301 or P9215_13551

2. ATP:selenide, water phosphotransferase (MNXR4805_i), EC 2.7.9.3
   H2O + ATP + hydrogen selenide <=> H(+) + selenophosphate + AMP + phosphate  (intracellular)
   Genes: P9215_03271

3. L-selenocysteine selenide-lyase (L-alanine-forming) (MNXR57189_i), EC 4.4.1.16
   H(+) + L-alanine zwitterion + an oxidized electron acceptor + hydrogen selenide <=> AH2 + L-selenocysteine zwitterion  (intracellular)
   Genes: P9215_00821

4. O-phosphorylhomoserine:selenocysteine Se-(3-amino-3-carboxypropyl)transferase (MNXR15849_i), EC 2.5.1.-, 2.5.1.48
   H(+) + O-phosphonato-L-homoserine(2-) + L-selenocysteine zwitterion <=> H(+) + L-selenocystathionine + phosphate  (intracellular)
   Genes: P9215_04841 or P9215_04851

5. O4-succinyl-L-homoserine:L-selenocysteine Se-(3-amino-3-carboxypropyl)transferase (MNXR11613_i), EC 2.5.1.48
   H(+) + L-selenocystathionine + succinate(2-) <=> L-selenocysteine zwitterion + O-succinyl-L-homoserinate(1-)  (intracellular)
   Genes: P9215_04841 or P9215_04851

6. ATP:selenate adenylyltransferase (MNXR55908_i), EC 2.7.7.4
   2 H(+) + selenic acid + ATP <=> 2 H(+) + diphosphate(3-) + adenosine 5'-phosphoselenate  (intracellular)
   Genes: P9215_02491

7. Selenomethionine:tRNAMet ligase (AMP-forming) (MNXR59708_i), EC 6.1.1.10
   diphosphate(3-) + AMP + Sem-tRNA(Met) <=> L-selenomethionine + ATP + tRNA(Met)  (intracellular)
   Genes: P9215_10261

8. 5-methyltetrahydropteroyltri-L-glutamate:L-selenohomocysteine Se-methyltransferase (MNXR61122_i), EC 2.1.1.13, 2.1.1.14
   5 H(+) + L-selenomethionine + tetrahydropteroyltri-L-glutamate(4-) <=> 5 H(+) + selenohomocysteine + 5-methyltetrahydropteroyltri-L-glutamate(4-)  (intracellular)
   Genes: P9215_10151

9. Se-methyl-L-selenocysteine methaneselenol-lyase (deaminating; pyruvate-forming) (MNXR61123_i), EC 4.4.1.16
   H2O + Se-methyl-L-selenocysteine zwitterion <=> NH4(+) + pyruvate + methylselenol  (intracellular)
   Genes: P9215_00821

10. methaneselenol:NADP+ oxidoreductase (MNXR61128_i), EC 1.8.1.9
   2 H2O + 2 NADP(+) + methylselenol <=> 2 H(+) + Methylselenic acid + 2 NADPH  (intracellular)
   Genes: P9215_02301 or P9215_13551